Sulfur metabolism - Streptococcus pneumoniae TIGR4 (virulent serotype 4)
KEGG pathway spn00920
Organism: Streptococcus pneumoniae TIGR4 (virulent serotype 4) (Prokaryotes > Bacteria > Bacilli > Streptococcus)
Genes are placed on KEGG's reference pathway by orthology. The organism may not use every step.
Class: Metabolism > Energy metabolism

[Cysteine biosynthesis, serine => cysteine (module M00021, complete in this genome)]
(1) L-Serine => O-Acetyl-L-serine. L-Serine + Acetyl-CoA <=> O-Acetyl-L-serine + CoA (R00586, EC 2.3.1.30). Catalysed by serine O-acetyltransferase: cysE (SP_0589).
(2) O-Acetyl-L-serine + Hydrogen sulfide => L-Cysteine. O-Acetyl-L-serine + Hydrogen sulfide <=> L-Cysteine + Acetate (R00897, EC 2.5.1.47). Catalysed by cysteine synthase: cysM (SP_2210).

[Further reactions]
  3'-Phosphoadenylyl sulfate => Adenylyl sulfate. 3'-Phosphoadenylyl sulfate + H2O <=> Adenylyl sulfate + Orthophosphate (R00508, EC 3.1.3.7). Catalysed by bifunctional oligoribonuclease and PAP phosphatase NrnA: SP_1298.
  O-Succinyl-L-homoserine + Hydrogen sulfide => Succinate + L-Homocysteine. O-Succinyl-L-homoserine + Hydrogen sulfide <=> L-Homocysteine + Succinate (R01288, EC 2.5.1.48). Catalysed by cystathionine gamma-synthase: SP_1525.
  L-Homoserine => O-Succinyl-L-homoserine. Succinyl-CoA + L-Homoserine <=> CoA + O-Succinyl-L-homoserine (R01777, EC 2.3.1.46). Catalysed by homoserine O-succinyltransferase/O-acetyltransferase: metA (SP_1576).

[Modules complete in this genome]
  Cysteine biosynthesis, serine => cysteine (M00021)
